blankName (saracardoso/Metabolic_Models): Transport reactions (part 10 of 22)
Organism: Homo sapiens
4034 reactions and 586 genes.

1402. MAR08936
   HCO3- [cytosol] + prostaglandin H2 [extracellular] => HCO3- [extracellular] + prostaglandin H2 [cytosol]
   Genes: SLCO2A1
   MetaNetX MNXR103205 Closed in the default model.

1403. MAR06211
   glutathionyl-leukotriene C4 [cytosol] + HCO3- [cytosol] + prostaglandin I2 [extracellular] => glutathionyl-leukotriene C4 [extracellular] + HCO3- [extracellular] + prostaglandin I2 [cytosol]
   Genes: SLCO1B1
   Evidence: PMID 14579113, 11076396
   MetaNetX MNXR106202 Closed in the default model.

1404. MAR06274
   prostaglandin I2 [cytosol] => prostaglandin I2 [extracellular]
   Genes: SLC22A10
   Evidence: PMID 12883891, 12856180, 11023036, 1554704, 18021224, 4553030, 793184, 8725559, 8781017, 12739169
   MetaNetX MNXR103207 Closed in the default model.

1405. MAR06212
   HCO3- [cytosol] + prostaglandin I2 [extracellular] + S-glutathionyl-2-4-dinitrobenzene [cytosol] => HCO3- [extracellular] + prostaglandin I2 [cytosol] + S-glutathionyl-2-4-dinitrobenzene [extracellular]
   Genes: SLCO1B1
   Evidence: PMID 14579113, 11076396
   MetaNetX MNXR106203 Closed in the default model.

1406. MAR01309
   prostaglandin I2 [cytosol] => prostaglandin I2 [endoplasmic reticulum] Closed in the default model.

1407. Formation of Prostaglandin I2
   prostaglandin I2 => 15-Keto-Prostaglandin F2A  (cytosol)
   Evidence: PMID 21962087 Closed in the default model.

1408. MAR06213
   HCO3- [cytosol] + prostaglandin I2 [extracellular] + S-glutathionyl-ethacrynic acid [cytosol] => HCO3- [extracellular] + prostaglandin I2 [cytosol] + S-glutathionyl-ethacrynic acid [extracellular]
   Genes: SLCO1B1
   Evidence: PMID 14579113, 11076396
   MetaNetX MNXR106204 Closed in the default model.

1409. MAR06240
   GSH [cytosol] + HCO3- [cytosol] + prostaglandin I2 [extracellular] => GSH [extracellular] + HCO3- [extracellular] + prostaglandin I2 [cytosol]
   Genes: SLCO2A1
   Evidence: PMID 11076394, 11076396, 14579113
   MetaNetX MNXR106232 Closed in the default model.

1410. MAR08937
   HCO3- [cytosol] + prostaglandin I2 [extracellular] => HCO3- [extracellular] + prostaglandin I2 [cytosol]
   MetaNetX MNXR103206 Closed in the default model.

1411. Resistance-Nodulation-Cell Division (Rnd) Tcdb:2.A.60.1.14
   glutathionyl-leukotriene C4 [cytosol] + HCO3- [cytosol] + Chenodeoxycholate [extracellular] => glutathionyl-leukotriene C4 [extracellular] + HCO3- [extracellular] + Chenodeoxycholate [cytosol]
   Genes: SLCO1A2
   Evidence: PMID 11076394, 11076396, 14579113
   MetaNetX MNXR106054 Closed in the default model.

1412. ATP-Binding Cassette (ABC) Tcdb:3.A.1.208.2
   ATP [cytosol] + H2O [cytosol] + Chenodeoxycholate [cytosol] => ADP [cytosol] + H+ [cytosol] + Pi [cytosol] + Chenodeoxycholate [extracellular]
   Genes: ABCC2
   Evidence: PMID 14716480, 15209530, 15297262
   MetaNetX MNXR105414 Closed in the default model.

1413. Glycoside-Pentoside-Hexuronide (Gph):Cation Symporter Tcdb:2.A.28.1.1
   2 Na+ [extracellular] + Chenodeoxycholate [extracellular] => 2 Na+ [cytosol] + Chenodeoxycholate [cytosol]
   Genes: SLC10A1
   Evidence: PMID 11076396, 11819755, 17404808, 6384004
   MetaNetX MNXR105478 Closed in the default model.

1414. Facilitated Diffusion
   Chenodeoxycholate [cytosol] => Chenodeoxycholate [endoplasmic reticulum]
   Evidence: PMID 15975683
   MetaNetX MNXR105415 Closed in the default model.

1415. Formation of Sulfochenodeoxycholate
   PAPS + Chenodeoxycholate => H+ + PAP + sulfochenodeoxycholate  (cytosol)
   Genes: SULT2A1
   Evidence: PMID 19131563, 16949895 Closed in the default model.

1416. Resistance-Nodulation-Cell Division (Rnd) Tcdb:2.A.60.1.14
   HCO3- [cytosol] + S-glutathionyl-2-4-dinitrobenzene [cytosol] + Chenodeoxycholate [extracellular] => HCO3- [extracellular] + S-glutathionyl-2-4-dinitrobenzene [extracellular] + Chenodeoxycholate [cytosol]
   Genes: SLCO1A2
   Evidence: PMID 11076394, 11076396, 14579113
   MetaNetX MNXR106055

1417. Resistance-Nodulation-Cell Division (Rnd) Tcdb:2.A.60.1.14
   HCO3- [cytosol] + S-glutathionyl-ethacrynic acid [cytosol] + Chenodeoxycholate [extracellular] => HCO3- [extracellular] + S-glutathionyl-ethacrynic acid [extracellular] + Chenodeoxycholate [cytosol]
   Genes: SLCO1A2
   Evidence: PMID 11076394, 11076396, 14579113
   MetaNetX MNXR106056 Closed in the default model.

1418. Resistance-Nodulation-Cell Division (Rnd) Tcdb:2.A.60.1.5
   glutathionyl-leukotriene C4 [cytosol] + HCO3- [cytosol] + 10-HETE [extracellular] => 10-HETE [cytosol] + glutathionyl-leukotriene C4 [extracellular] + HCO3- [extracellular]
   Genes: SLCO1B1
   Evidence: PMID 11076396, 14579113
   MetaNetX MNXR106133 Closed in the default model.

1419. Transport of W-Hydroxyl Arachidonic Acid, Active Transport
   10-HETE [cytosol] + ATP [cytosol] + H2O [cytosol] => ADP [cytosol] + H+ [cytosol] + Pi [cytosol] + 10-HETE [extracellular]
   Evidence: PMID 24653705, 9831619, 5555776, 23104810 Closed in the default model.

1420. Resistance-Nodulation-Cell Division (Rnd) Tcdb:2.A.60.1.5
   HCO3- [cytosol] + S-glutathionyl-2-4-dinitrobenzene [cytosol] + 10-HETE [extracellular] => 10-HETE [cytosol] + HCO3- [extracellular] + S-glutathionyl-2-4-dinitrobenzene [extracellular]
   Genes: SLCO1B1
   Evidence: PMID 11076396, 14579113
   MetaNetX MNXR106134 Closed in the default model.

1421. Transport of W-Hydroxyl Arachidonic Acid, Diffusion
   10-HETE [cytosol] => 10-HETE [extracellular] Closed in the default model.

1422. Resistance-Nodulation-Cell Division (Rnd) Tcdb:2.A.60.1.5
   HCO3- [cytosol] + S-glutathionyl-ethacrynic acid [cytosol] + 10-HETE [extracellular] => 10-HETE [cytosol] + HCO3- [extracellular] + S-glutathionyl-ethacrynic acid [extracellular]
   Genes: SLCO1B1
   Evidence: PMID 11076396, 14579113
   MetaNetX MNXR106135 Closed in the default model.

1423. Resistance-Nodulation-Cell Division (Rnd) Tcdb:2.A.60.1.2
   GSH [cytosol] + HCO3- [cytosol] + 10-HETE [extracellular] => 10-HETE [cytosol] + GSH [extracellular] + HCO3- [extracellular]
   Genes: SLCO2A1
   Evidence: PMID 11076394, 11076396, 14579113
   MetaNetX MNXR106212 Closed in the default model.

1424. Organic Anion Transporter 5 Utilized Transport
   10-HETE [extracellular] => 10-HETE [cytosol]
   Genes: SLC22A10
   Evidence: PMID 11023036, 12739169, 12856180, 12883891, 1554704, 18021224, 4553030, 793184, 8725559, 8781017
   MetaNetX MNXR106235 Closed in the default model.

1425. MAR04868
   malate [cytosol] + sulfite [mitochondria] => malate [mitochondria] + sulfite [cytosol]
   Genes: SLC25A10
   Evidence: PMID 14598172, 10585886, 4424886, 4441366, 5099217, 8329439
   MetaNetX MNXR101348 Closed in the default model.

1426. MAR03951
   Na+ [cytosol] + sulfite [cytosol] <=> Na+ [extracellular] + sulfite [extracellular]

1427. Transport of Methylmalonate, Antiport with Sulphite
   methylmalonate [cytosol] + sulfite [extracellular] => sulfite [cytosol] + methylmalonate [extracellular]
   Evidence: PMID 18213522 Closed in the default model.

1428. MAR04184, EC 1.8.2.1
   2 ferricytochrome C [mitochondria] + H2O [cytosol] + sulfite [cytosol] => 2 ferrocytochrome C [mitochondria] + 2 H+ [cytosol] + sulfate [cytosol]
   Genes: SUOX
   Evidence: PMID 17459792
   KEGG R00528; MetaNetX MNXR106563 Closed in the default model.

1429. MAR04864
   succinate [cytosol] + sulfite [mitochondria] <=> succinate [mitochondria] + sulfite [cytosol]
   Genes: SLC25A10
   Evidence: PMID 14598172, 10585886, 4424886, 4441366, 5099217, 8329439
   MetaNetX MNXR105396

1430. MAR06522
   malate [cytosol] + thiosulfate [mitochondria] => malate [mitochondria] + thiosulfate [cytosol]
   Genes: SLC25A10
   MetaNetX MNXR101357 Closed in the default model.

1431. Transport Reaction for Malate
   malate [peroxisome] <=> malate [cytosol]
   Evidence: PMID 17173541
   MetaNetX MNXR101367

1432. Transport of L-Malate
   malate [extracellular] <=> malate [cytosol]
   MetaNetX MNXR101367

1433. MAR04862
   Pi [mitochondria] + succinate [cytosol] => Pi [cytosol] + succinate [mitochondria]
   Genes: SLC25A10
   Evidence: PMID 14598172, 10585886, 4424886, 4441366, 5099217, 8329439
   MetaNetX MNXR104626 Closed in the default model.

1434. MAR04863
   succinate [cytosol] + sulfate [mitochondria] => succinate [mitochondria] + sulfate [cytosol]
   Genes: SLC25A10
   Evidence: PMID 14598172, 10585886, 4424886, 4441366, 5099217, 8329439
   MetaNetX MNXR105395 Closed in the default model.

1435. MAR06987
   succinate [cytosol] <=> succinate [peroxisome]

1436. MAR04977
   acetoacetate [cytosol] + H+ [cytosol] => acetoacetate [mitochondria] + H+ [mitochondria]
   Genes: SLC16A1
   Evidence: PMID 12739169, 18305372
   MetaNetX MNXR95207

1437. Acetoacetate Intracellular Transport Unknown Mechanism, EC 2.3.1.16
   acetoacetate [cytosol] <=> acetoacetate [peroxisome]
   Rhea 29754, 29751; MetaNetX MNXR95208

1438. MAR05016
   (R)-3-hydroxybutanoate [cytosol] + H+ [cytosol] => (R)-3-hydroxybutanoate [mitochondria] + H+ [mitochondria]
   Genes: SLC16A1
   Evidence: PMID 12739169, 18305372
   MetaNetX MNXR96249

1439. MAR05015
   (R)-3-hydroxybutanoate [mitochondria] + H+ [inner mitochondria] => (R)-3-hydroxybutanoate [cytosol] + H+ [mitochondria]
   MetaNetX MNXR96249

1440. Transport of L-2-Aminoadipate
   L-2-aminoadipate [extracellular] <=> L-2-aminoadipate [cytosol]

1441. MAR05442
   ATP [cytosol] + GSH [cytosol] + H2O [cytosol] => ADP [cytosol] + GSH [extracellular] + H+ [cytosol] + Pi [cytosol]
   Genes: ABCC5
   Rhea 29788, 29787; MetaNetX MNXR100447 Closed in the default model.

1442. MAR06236
   GSH [cytosol] + HCO3- [cytosol] + prostaglandin F2alpha [extracellular] => GSH [extracellular] + HCO3- [extracellular] + prostaglandin F2alpha [cytosol]
   Genes: SLCO2A1
   Evidence: PMID 11076394, 11076396, 14579113
   MetaNetX MNXR106228 Closed in the default model.

1443. MAR04940
   GSH [cytosol] + Pi [mitochondria] => GSH [mitochondria] + Pi [cytosol]
   Genes: SLC25A10
   Evidence: PMID 15845418, 16600197, 9639574
   MetaNetX MNXR105402 Closed in the default model.

1444. MAR09014
   GSH [cytosol] => GSH [peroxisome]

1445. MAR01035
   GSH [cytosol] <=> GSH [endoplasmic reticulum]
   MetaNetX MNXR100449

1446. Utilized Transport, EC 1.8.1.9
   GSH [cytosol] => GSH [extracellular]
   Evidence: PMID 15845416
   MetaNetX MNXR100449 Closed in the default model.

1447. MAR08660
   cholate [extracellular] + 2 Na+ [extracellular] => cholate [cytosol] + 2 Na+ [cytosol]
   Genes: SLC10A1 or SLC10A2
   MetaNetX MNXR96696 Closed in the default model.

1448. MAR01666, EC 6.2.1.7
   cholate [mitochondria] => cholate [cytosol]
   Genes: SLC27A5 or SLC27A2
   Evidence: PMID 12543708
   MetaNetX MNXR125298

1449. MAR01679
   5beta-cholestane-3alpha,7alpha-diol [cytosol] => 5beta-cholestane-3alpha,7alpha-diol [mitochondria]
   Evidence: PMID 12543708
   MetaNetX MNXR105426, MNXR125301 Closed in the default model.

1450. MAR01694, EC 2.3.1.176, 2.3.1.16
   3alpha,7alpha-dihydroxy-5beta-cholestanate [cytosol] => 3alpha,7alpha-dihydroxy-5beta-cholestanate [mitochondria]
   Genes: ACAA1 or HADHB or MYO5B or ACAA2
   Evidence: PMID 12543708
   MetaNetX MNXR125300 Closed in the default model.

1451. Lipid, Flip-Flop Intracellular Transport, EC 4.1.1.34
   3alpha,7alpha-dihydroxy-5beta-cholestanate [mitochondria] => 3alpha,7alpha-dihydroxy-5beta-cholestanate [peroxisome]
   Evidence: PMID 12840657
   MetaNetX MNXR97377 Closed in the default model.

1452. MAR01695
   3alpha,7alpha-dihydroxy-5beta-cholestanate [cytosol] => 3alpha,7alpha-dihydroxy-5beta-cholestanate [endoplasmic reticulum]
   Evidence: PMID 12543708
   MetaNetX MNXR97377 Closed in the default model.

1453. MAR01696
   3alpha,7alpha-dihydroxy-5beta-cholestanate [cytosol] + ATP [cytosol] + H2O [cytosol] => 3alpha,7alpha-dihydroxy-5beta-cholestanate [peroxisome] + ADP [cytosol] + H+ [cytosol] + Pi [cytosol]
   Genes: ABCD3
   Evidence: PMID 17173541
   MetaNetX MNXR106327

1454. MAR01701
   25(R)DHCA-CoA [cytosol] <=> 25(R)DHCA-CoA [peroxisome]
   Evidence: PMID 12543708
   MetaNetX MNXR105428, MNXR125299

1455. MAR01702
   25(R)DHCA-CoA [endoplasmic reticulum] + 2 ATP [endoplasmic reticulum] + 2 H2O [endoplasmic reticulum] => 25(R)DHCA-CoA [peroxisome] + 2 ADP [endoplasmic reticulum] + 2 H+ [endoplasmic reticulum] + 2 Pi [endoplasmic reticulum]
   Evidence: PMID 12543708, 17034878
   MetaNetX MNXR105423 Closed in the default model.

1456. MAR01717
   chenodeoxycholoyl-CoA [cytosol] <=> chenodeoxycholoyl-CoA [peroxisome]
   Evidence: PMID 10884298, 6469982
   MetaNetX MNXR105425

1457. MAR01725
   chenodeoxycholoyl-CoA [cytosol] => chenodeoxycholoyl-CoA [endoplasmic reticulum]
   Evidence: PMID 10884298, 6469982
   MetaNetX MNXR105425 Closed in the default model.

1458. MAR01744
   5beta-cholestan-3alpha,7alpha,12alpha,24(S)-tetrol [cytosol] => 5beta-cholestan-3alpha,7alpha,12alpha,24(S)-tetrol [mitochondria]
   Evidence: PMID 12543708
   MetaNetX MNXR125307 Closed in the default model.

1459. MAR01745
   5beta-cholestan-3alpha,7alpha,24(S)-triol [cytosol] => 5beta-cholestan-3alpha,7alpha,24(S)-triol [mitochondria]
   Evidence: PMID 12543708
   MetaNetX MNXR125302 Closed in the default model.

1460. MAR01752
   tetraHCA [mitochondria] => tetraHCA [cytosol]
   Evidence: PMID 12543708
   MetaNetX MNXR125303 Closed in the default model.

1461. MAR01753
   3,7,24THCA [mitochondria] => 3,7,24THCA [cytosol]
   Evidence: PMID 12543708
   MetaNetX MNXR125308 Closed in the default model.

1462. MAR01758
   25(R)TetraHCA-CoA [cytosol] => 25(R)TetraHCA-CoA [peroxisome]
   Evidence: PMID 12543708
   MetaNetX MNXR125305 Closed in the default model.

1463. MAR01759
   3,7,24THCA-CoA [cytosol] => 3,7,24THCA-CoA [peroxisome]
   Evidence: PMID 12543708
   MetaNetX MNXR125304 Closed in the default model.

1464. MAR01764
   27-hydroxycholesterol [cytosol] => 27-hydroxycholesterol [mitochondria] Closed in the default model.

1465. MAR01772
   5beta-cholestane-3alpha,7alpha,12alpha,26-tetrol [cytosol] => 5beta-cholestane-3alpha,7alpha,12alpha,26-tetrol [mitochondria]
   Evidence: PMID 12543708
   MetaNetX MNXR125311 Closed in the default model.

1466. MAR01774
   5beta-cholestane-3alpha,7alpha,26-triol [cytosol] => 5beta-cholestane-3alpha,7alpha,26-triol [mitochondria]
   Evidence: PMID 12543708
   MetaNetX MNXR105426, MNXR125310 Closed in the default model.

1467. MAR01854
   chenodiol [cytosol] => chenodiol [endoplasmic reticulum]
   Evidence: PMID 15975683
   MetaNetX MNXR105415 Closed in the default model.

1468. MAR01857
   2 ATP [peroxisome] + 2 H2O [peroxisome] + taurocholate [peroxisome] => 2 ADP [peroxisome] + 2 H+ [peroxisome] + 2 Pi [peroxisome] + taurocholate [extracellular]
   Evidence: PMID 12663868, 14716480, 15209530, 15297262, 1599411, 17416343, 9068608
   MetaNetX MNXR104744

1469. MAR01855
   Na+ [extracellular] + taurocholate [extracellular] => Na+ [cytosol] + taurocholate [cytosol]
   Genes: SLC10A1
   Evidence: PMID 6469982 Closed in the default model.

1470. Bile Acid Intracellular Transport, EC 6.2.1.5
   taurocholate [extracellular] => taurocholate [cytosol]
   MetaNetX MNXR104745 Closed in the default model.

1471. Bile Acid Transport by ABCa8
   ATP [cytosol] + H2O [cytosol] + taurocholate [extracellular] => ADP [cytosol] + H+ [cytosol] + Pi [cytosol] + taurocholate [cytosol]
   Genes: ABCA8
   Rhea 65965, 65964 Closed in the default model.

1472. MAR01861
   2 ATP [peroxisome] + 2 H2O [peroxisome] + taurochenodeoxycholate [peroxisome] => 2 ADP [peroxisome] + 2 H+ [peroxisome] + 2 Pi [peroxisome] + taurochenodeoxycholate [extracellular]
   Evidence: PMID 15297262, 17416343
   MetaNetX MNXR105431

1473. Bile Acid Intracellular Transport, EC 4.2.1.17
   taurochenodeoxycholate [extracellular] => taurochenodeoxycholate [cytosol]
   MetaNetX MNXR104750 Closed in the default model.

1474. MAR04271, EC 1.6.1.1, 1.6.1.2
   NADH [mitochondria] + NADP+ [mitochondria] + H+ [inner mitochondria] => H+ [mitochondria] + NAD+ [mitochondria] + NADPH [mitochondria]
   Genes: NNT
   Evidence: PMID 10216162, 12223207
   Rhea 47994, 47992; KEGG R00112; MetaNetX MNXR101898, MNXR104804 Closed in the default model.

1475. MAR00004
   1-acylglycerol-chylomicron pool [extracellular] => 1-acylglycerol-chylomicron pool [cytosol] Closed in the default model.

1476. MAR00015
   NEFA blood pool in => 0.0048 (10Z)-heptadecenoic acid + 0.0016 (11Z,14Z)-eicosadienoic acid + 0.0016 (11Z,14Z,17Z)-eicosatrienoic acid + 0.0001 (13Z)-eicosenoic acid + 0.0001 (13Z)-octadecenoic acid + 0.0001 (13Z,16Z)-docosadienoic acid + 0.0001 (4Z,7Z,10Z,13Z,16Z)-DPA + 0.0001 (6Z,9Z)-octadecadienoic acid + 0.0001 (6Z,9Z,12Z,15Z,18Z)-TPA + 0.0001 (6Z,9Z,12Z,15Z,18Z,21Z)-THA + 0.0001 (7Z)-octadecenoic acid + 0.0001 (7Z)-tetradecenoic acid + 0.0001 (9E)-tetradecenoic acid + 0.0001 (9Z,12Z,15Z,18Z)-TTA + 0.0001 (9Z,12Z,15Z,18Z,21Z)-TPA + 0.0001 10,13,16,19-docosatetraenoic acid + 0.0001 10,13,16-docosatriynoic acid + 0.0001 12,15,18,21-tetracosatetraenoic acid + 0.0001 13,16,19-docosatrienoic acid + 0.0001 7-palmitoleic acid + 0.0001 8,11-eicosadienoic acid + 0.0001 9-eicosenoic acid + 0.0001 9-heptadecylenic acid + 0.0017 adrenic acid + 0.0137 arachidonate + 0.0007 behenic acid + 0.0005 cerotic acid + 0.0001 cis-cetoleic acid + 0.0002 cis-erucic acid + 0.0001 cis-gondoic acid + 0.0001 cis-vaccenic acid + 0.0046 DHA + 0.0025 dihomo-gamma-linolenate + 0.0019 DPA + 0.0011 eicosanoate + 0.0001 elaidate + 0.002 EPA + 0.0048 gamma-linolenate + 0.0001 henicosanoic acid + 0.0034 lauric acid + 0.0012 lignocerate + 0.071 linoleate + 0.0005 linolenate + 0.0056 margaric acid + 0.0005 mead acid + 0.0283 myristic acid + 0.0003 nervonic acid + 0.0001 nonadecylic acid + 0.3746 oleate + 0.0001 omega-3-arachidonic acid + 0.2949 palmitate + 0.0686 palmitolate + 0.003 pentadecylic acid + 0.0001 physeteric acid + 0.1031 stearate + 0.0001 stearidonic acid + 0.0002 tricosanoic acid + 0.0001 tridecylic acid + 0.0001 ximenic acid  (extracellular) Closed in the default model.

1477. MAR00240
   (10Z)-heptadecenoic acid [extracellular] => (10Z)-heptadecenoic acid [cytosol]
   Genes: SLC27A6 or FABP3 or SLC27A1 or CD36 or SLC27A3 or FABP2 or FABP1 or FABP7 or FABP5 or SLC27A4 or FABP6 or FABP4 or FABP12 or FABP9

1478. MAR00243
   (10Z)-heptadecenoic acid [cytosol] + ATP [cytosol] + H2O [cytosol] => (10Z)-heptadecenoic acid [extracellular] + ADP [cytosol] + H+ [cytosol] + Pi [cytosol]
   Genes: ABCA1

1479. MAR00428
   (11Z,14Z)-eicosadienoic acid [extracellular] => (11Z,14Z)-eicosadienoic acid [cytosol]
   Genes: SLC27A6 or FABP3 or SLC27A1 or CD36 or SLC27A3 or FABP2 or FABP1 or FABP7 or FABP5 or SLC27A4 or FABP6 or FABP4 or FABP12 or FABP9

1480. MAR00431
   (11Z,14Z)-eicosadienoic acid [cytosol] + ATP [cytosol] + H2O [cytosol] => (11Z,14Z)-eicosadienoic acid [extracellular] + ADP [cytosol] + H+ [cytosol] + Pi [cytosol]
   Genes: ABCA1

1481. MAR00380
   (11Z,14Z,17Z)-eicosatrienoic acid [extracellular] => (11Z,14Z,17Z)-eicosatrienoic acid [cytosol]
   Genes: SLC27A6 or FABP3 or SLC27A1 or CD36 or SLC27A3 or FABP2 or FABP1 or FABP7 or FABP5 or SLC27A4 or FABP6 or FABP4 or FABP12 or FABP9

1482. MAR00383
   (11Z,14Z,17Z)-eicosatrienoic acid [cytosol] + ATP [cytosol] + H2O [cytosol] => (11Z,14Z,17Z)-eicosatrienoic acid [extracellular] + ADP [cytosol] + H+ [cytosol] + Pi [cytosol]
   Genes: ABCA1

1483. MAR00288
   (13Z)-eicosenoic acid [extracellular] => (13Z)-eicosenoic acid [cytosol]
   Genes: SLC27A6 or FABP3 or SLC27A1 or CD36 or SLC27A3 or FABP2 or FABP1 or FABP7 or FABP5 or SLC27A4 or FABP6 or FABP4 or FABP12 or FABP9

1484. MAR00291
   (13Z)-eicosenoic acid [cytosol] + ATP [cytosol] + H2O [cytosol] => (13Z)-eicosenoic acid [extracellular] + ADP [cytosol] + H+ [cytosol] + Pi [cytosol]
   Genes: ABCA1

1485. MAR00254
   (13Z)-octadecenoic acid [extracellular] => (13Z)-octadecenoic acid [cytosol]
   Genes: SLC27A6 or FABP3 or SLC27A1 or CD36 or SLC27A3 or FABP2 or FABP1 or FABP7 or FABP5 or SLC27A4 or FABP6 or FABP4 or FABP12 or FABP9

1486. MAR00257
   (13Z)-octadecenoic acid [cytosol] + ATP [cytosol] + H2O [cytosol] => (13Z)-octadecenoic acid [extracellular] + ADP [cytosol] + H+ [cytosol] + Pi [cytosol]
   Genes: ABCA1

1487. MAR00432
   (13Z,16Z)-docosadienoic acid [extracellular] => (13Z,16Z)-docosadienoic acid [cytosol]
   Genes: SLC27A6 or FABP3 or SLC27A1 or CD36 or SLC27A3 or FABP2 or FABP1 or FABP7 or FABP5 or SLC27A4 or FABP6 or FABP4 or FABP12 or FABP9

1488. MAR00435
   (13Z,16Z)-docosadienoic acid [cytosol] + ATP [cytosol] + H2O [cytosol] => (13Z,16Z)-docosadienoic acid [extracellular] + ADP [cytosol] + H+ [cytosol] + Pi [cytosol]
   Genes: ABCA1

1489. MAR00424
   (4Z,7Z,10Z,13Z,16Z)-DPA [extracellular] => (4Z,7Z,10Z,13Z,16Z)-DPA [cytosol]
   Genes: SLC27A6 or FABP3 or SLC27A1 or CD36 or SLC27A3 or FABP2 or FABP1 or FABP7 or FABP5 or SLC27A4 or FABP6 or FABP4 or FABP12 or FABP9

1490. MAR00427
   (4Z,7Z,10Z,13Z,16Z)-DPA [cytosol] + ATP [cytosol] + H2O [cytosol] => (4Z,7Z,10Z,13Z,16Z)-DPA [extracellular] + ADP [cytosol] + H+ [cytosol] + Pi [cytosol]
   Genes: ABCA1

1491. MAR00274
   (6Z,9Z)-octadecadienoic acid [extracellular] => (6Z,9Z)-octadecadienoic acid [cytosol]
   Genes: SLC27A6 or FABP3 or SLC27A1 or CD36 or SLC27A3 or FABP2 or FABP1 or FABP7 or FABP5 or SLC27A4 or FABP6 or FABP4 or FABP12 or FABP9

1492. MAR00277
   (6Z,9Z)-octadecadienoic acid [cytosol] + ATP [cytosol] + H2O [cytosol] => (6Z,9Z)-octadecadienoic acid [extracellular] + ADP [cytosol] + H+ [cytosol] + Pi [cytosol]
   Genes: ABCA1

1493. MAR00420
   (6Z,9Z,12Z,15Z,18Z)-TPA [extracellular] => (6Z,9Z,12Z,15Z,18Z)-TPA [cytosol]
   Genes: SLC27A6 or FABP3 or SLC27A1 or CD36 or SLC27A3 or FABP2 or FABP1 or FABP7 or FABP5 or SLC27A4 or FABP6 or FABP4 or FABP12 or FABP9

1494. MAR00423
   (6Z,9Z,12Z,15Z,18Z)-TPA [cytosol] + ATP [cytosol] + H2O [cytosol] => (6Z,9Z,12Z,15Z,18Z)-TPA [extracellular] + ADP [cytosol] + H+ [cytosol] + Pi [cytosol]
   Genes: ABCA1

1495. MAR00372
   (6Z,9Z,12Z,15Z,18Z,21Z)-THA [extracellular] => (6Z,9Z,12Z,15Z,18Z,21Z)-THA [cytosol]
   Genes: SLC27A6 or FABP3 or SLC27A1 or CD36 or SLC27A3 or FABP2 or FABP1 or FABP7 or FABP5 or SLC27A4 or FABP6 or FABP4 or FABP12 or FABP9

1496. MAR00375
   (6Z,9Z,12Z,15Z,18Z,21Z)-THA [cytosol] + ATP [cytosol] + H2O [cytosol] => (6Z,9Z,12Z,15Z,18Z,21Z)-THA [extracellular] + ADP [cytosol] + H+ [cytosol] + Pi [cytosol]
   Genes: ABCA1

1497. MAR00270
   (7Z)-octadecenoic acid [extracellular] => (7Z)-octadecenoic acid [cytosol]
   Genes: SLC27A6 or FABP3 or SLC27A1 or CD36 or SLC27A3 or FABP2 or FABP1 or FABP7 or FABP5 or SLC27A4 or FABP6 or FABP4 or FABP12 or FABP9

1498. MAR00273
   (7Z)-octadecenoic acid [cytosol] + ATP [cytosol] + H2O [cytosol] => (7Z)-octadecenoic acid [extracellular] + ADP [cytosol] + H+ [cytosol] + Pi [cytosol]
   Genes: ABCA1

1499. MAR00203
   (7Z)-tetradecenoic acid [extracellular] => (7Z)-tetradecenoic acid [cytosol]
   Genes: SLC27A6 or FABP3 or SLC27A1 or CD36 or SLC27A3 or FABP2 or FABP1 or FABP7 or FABP5 or SLC27A4 or FABP6 or FABP4 or FABP12 or FABP9

1500. MAR00207
   (7Z)-tetradecenoic acid [cytosol] + ATP [cytosol] + H2O [cytosol] => (7Z)-tetradecenoic acid [extracellular] + ADP [cytosol] + H+ [cytosol] + Pi [cytosol]
   Genes: ABCA1

1501. MAR00199
   (9E)-tetradecenoic acid [extracellular] => (9E)-tetradecenoic acid [cytosol]
   Genes: SLC27A6 or FABP3 or SLC27A1 or CD36 or SLC27A3 or FABP2 or FABP1 or FABP7 or FABP5 or SLC27A4 or FABP6 or FABP4 or FABP12 or FABP9

1502. MAR00202
   (9E)-tetradecenoic acid [cytosol] + ATP [cytosol] + H2O [cytosol] => (9E)-tetradecenoic acid [extracellular] + ADP [cytosol] + H+ [cytosol] + Pi [cytosol]
   Genes: ABCA1

1503. MAR00416
   (9Z,12Z,15Z,18Z)-TTA [extracellular] => (9Z,12Z,15Z,18Z)-TTA [cytosol]
   Genes: SLC27A6 or FABP3 or SLC27A1 or CD36 or SLC27A3 or FABP2 or FABP1 or FABP7 or FABP5 or SLC27A4 or FABP6 or FABP4 or FABP12 or FABP9

1504. MAR00419
   (9Z,12Z,15Z,18Z)-TTA [cytosol] + ATP [cytosol] + H2O [cytosol] => (9Z,12Z,15Z,18Z)-TTA [extracellular] + ADP [cytosol] + H+ [cytosol] + Pi [cytosol]
   Genes: ABCA1

1505. MAR00368
   (9Z,12Z,15Z,18Z,21Z)-TPA [extracellular] => (9Z,12Z,15Z,18Z,21Z)-TPA [cytosol]
   Genes: SLC27A6 or FABP3 or SLC27A1 or CD36 or SLC27A3 or FABP2 or FABP1 or FABP7 or FABP5 or SLC27A4 or FABP6 or FABP4 or FABP12 or FABP9

1506. MAR00371
   (9Z,12Z,15Z,18Z,21Z)-TPA [cytosol] + ATP [cytosol] + H2O [cytosol] => (9Z,12Z,15Z,18Z,21Z)-TPA [extracellular] + ADP [cytosol] + H+ [cytosol] + Pi [cytosol]
   Genes: ABCA1

1507. MAR00388
   10,13,16,19-docosatetraenoic acid [extracellular] => 10,13,16,19-docosatetraenoic acid [cytosol]
   Genes: SLC27A6 or FABP3 or SLC27A1 or CD36 or SLC27A3 or FABP2 or FABP1 or FABP7 or FABP5 or SLC27A4 or FABP6 or FABP4 or FABP12 or FABP9

1508. MAR00391
   10,13,16,19-docosatetraenoic acid [cytosol] + ATP [cytosol] + H2O [cytosol] => 10,13,16,19-docosatetraenoic acid [extracellular] + ADP [cytosol] + H+ [cytosol] + Pi [cytosol]
   Genes: ABCA1

1509. MAR00436
   10,13,16-docosatriynoic acid [extracellular] => 10,13,16-docosatriynoic acid [cytosol]
   Genes: SLC27A6 or FABP3 or SLC27A1 or CD36 or SLC27A3 or FABP2 or FABP1 or FABP7 or FABP5 or SLC27A4 or FABP6 or FABP4 or FABP12 or FABP9

1510. MAR00439
   10,13,16-docosatriynoic acid [cytosol] + ATP [cytosol] + H2O [cytosol] => 10,13,16-docosatriynoic acid [extracellular] + ADP [cytosol] + H+ [cytosol] + Pi [cytosol]
   Genes: ABCA1

1511. MAR00392
   12,15,18,21-tetracosatetraenoic acid [extracellular] => 12,15,18,21-tetracosatetraenoic acid [cytosol]
   Genes: SLC27A6 or FABP3 or SLC27A1 or CD36 or SLC27A3 or FABP2 or FABP1 or FABP7 or FABP5 or SLC27A4 or FABP6 or FABP4 or FABP12 or FABP9

1512. MAR00395
   12,15,18,21-tetracosatetraenoic acid [cytosol] + ATP [cytosol] + H2O [cytosol] => 12,15,18,21-tetracosatetraenoic acid [extracellular] + ADP [cytosol] + H+ [cytosol] + Pi [cytosol]
   Genes: ABCA1

1513. MAR00384
   13,16,19-docosatrienoic acid [extracellular] => 13,16,19-docosatrienoic acid [cytosol]
   Genes: SLC27A6 or FABP3 or SLC27A1 or CD36 or SLC27A3 or FABP2 or FABP1 or FABP7 or FABP5 or SLC27A4 or FABP6 or FABP4 or FABP12 or FABP9

1514. MAR00387
   13,16,19-docosatrienoic acid [cytosol] + ATP [cytosol] + H2O [cytosol] => 13,16,19-docosatrienoic acid [extracellular] + ADP [cytosol] + H+ [cytosol] + Pi [cytosol]
   Genes: ABCA1

1515. MAR00232
   7-palmitoleic acid [extracellular] => 7-palmitoleic acid [cytosol]
   Genes: SLC27A6 or FABP3 or SLC27A1 or CD36 or SLC27A3 or FABP2 or FABP1 or FABP7 or FABP5 or SLC27A4 or FABP6 or FABP4 or FABP12 or FABP9 Closed in the default model.

1516. MAR00235
   7-palmitoleic acid [cytosol] + ATP [cytosol] + H2O [cytosol] => 7-palmitoleic acid [extracellular] + ADP [cytosol] + H+ [cytosol] + Pi [cytosol]
   Genes: ABCA1

1517. MAR00300
   8,11-eicosadienoic acid [extracellular] => 8,11-eicosadienoic acid [cytosol]
   Genes: SLC27A6 or FABP3 or SLC27A1 or CD36 or SLC27A3 or FABP2 or FABP1 or FABP7 or FABP5 or SLC27A4 or FABP6 or FABP4 or FABP12 or FABP9

1518. MAR00303
   8,11-eicosadienoic acid [cytosol] + ATP [cytosol] + H2O [cytosol] => 8,11-eicosadienoic acid [extracellular] + ADP [cytosol] + H+ [cytosol] + Pi [cytosol]
   Genes: ABCA1

1519. MAR00296
   9-eicosenoic acid [extracellular] => 9-eicosenoic acid [cytosol]
   Genes: SLC27A6 or FABP3 or SLC27A1 or CD36 or SLC27A3 or FABP2 or FABP1 or FABP7 or FABP5 or SLC27A4 or FABP6 or FABP4 or FABP12 or FABP9

1520. MAR00299
   9-eicosenoic acid [cytosol] + ATP [cytosol] + H2O [cytosol] => 9-eicosenoic acid [extracellular] + ADP [cytosol] + H+ [cytosol] + Pi [cytosol]
   Genes: ABCA1

1521. MAR00244
   9-heptadecylenic acid [extracellular] => 9-heptadecylenic acid [cytosol]
   Genes: SLC27A6 or FABP3 or SLC27A1 or CD36 or SLC27A3 or FABP2 or FABP1 or FABP7 or FABP5 or SLC27A4 or FABP6 or FABP4 or FABP12 or FABP9

1522. MAR00247
   9-heptadecylenic acid [cytosol] + ATP [cytosol] + H2O [cytosol] => 9-heptadecylenic acid [extracellular] + ADP [cytosol] + H+ [cytosol] + Pi [cytosol]
   Genes: ABCA1

1523. MAR00412
   adrenic acid [extracellular] => adrenic acid [cytosol]
   Genes: SLC27A6 or FABP3 or SLC27A1 or CD36 or SLC27A3 or FABP2 or FABP1 or FABP7 or FABP5 or SLC27A4 or FABP6 or FABP4 or FABP12 or FABP9

1524. MAR00415
   adrenic acid [cytosol] + ATP [cytosol] + H2O [cytosol] => ADP [cytosol] + adrenic acid [extracellular] + H+ [cytosol] + Pi [cytosol]
   Genes: ABCA1

1525. MAR08944, EC 6.2.1.-
   adrenic acid [extracellular] + Na+ [extracellular] => adrenic acid [cytosol] + Na+ [cytosol]
   Genes: SLC27A6 or SLC27A1 or SLC27A3 or SLC27A4
   MetaNetX MNXR99457 Closed in the default model.

1526. MAR00312
   behenic acid [extracellular] => behenic acid [cytosol]
   Genes: SLC27A6 or FABP3 or SLC27A1 or CD36 or SLC27A3 or FABP2 or FABP1 or FABP7 or FABP5 or SLC27A4 or FABP6 or FABP4 or FABP12 or FABP9

1527. MAR00317
   ATP [cytosol] + behenic acid [cytosol] + H2O [cytosol] => ADP [cytosol] + behenic acid [extracellular] + H+ [cytosol] + Pi [cytosol]
   Genes: ABCA1

1528. MAR00340
   cerotic acid [extracellular] => cerotic acid [cytosol]
   Genes: SLC27A6 or FABP3 or SLC27A1 or CD36 or SLC27A3 or FABP2 or FABP1 or FABP7 or FABP5 or SLC27A4 or FABP6 or FABP4 or FABP12 or FABP9

1529. MAR00343
   ATP [cytosol] + cerotic acid [cytosol] + H2O [cytosol] => ADP [cytosol] + cerotic acid [extracellular] + H+ [cytosol] + Pi [cytosol]
   Genes: ABCA1

1530. MAR00322
   cis-cetoleic acid [extracellular] => cis-cetoleic acid [cytosol]
   Genes: SLC27A6 or FABP3 or SLC27A1 or CD36 or SLC27A3 or FABP2 or FABP1 or FABP7 or FABP5 or SLC27A4 or FABP6 or FABP4 or FABP12 or FABP9

1531. MAR00325
   ATP [cytosol] + cis-cetoleic acid [cytosol] + H2O [cytosol] => ADP [cytosol] + cis-cetoleic acid [extracellular] + H+ [cytosol] + Pi [cytosol]
   Genes: ABCA1

1532. MAR00318
   cis-erucic acid [extracellular] => cis-erucic acid [cytosol]
   Genes: SLC27A6 or FABP3 or SLC27A1 or CD36 or SLC27A3 or FABP2 or FABP1 or FABP7 or FABP5 or SLC27A4 or FABP6 or FABP4 or FABP12 or FABP9

1533. MAR00321
   ATP [cytosol] + cis-erucic acid [cytosol] + H2O [cytosol] => ADP [cytosol] + cis-erucic acid [extracellular] + H+ [cytosol] + Pi [cytosol]
   Genes: ABCA1

1534. MAR00292
   cis-gondoic acid [extracellular] => cis-gondoic acid [cytosol]
   Genes: SLC27A6 or FABP3 or SLC27A1 or CD36 or SLC27A3 or FABP2 or FABP1 or FABP7 or FABP5 or SLC27A4 or FABP6 or FABP4 or FABP12 or FABP9

1535. MAR00295
   ATP [cytosol] + cis-gondoic acid [cytosol] + H2O [cytosol] => ADP [cytosol] + cis-gondoic acid [extracellular] + H+ [cytosol] + Pi [cytosol]
   Genes: ABCA1

1536. Transport of 11-Cis-Eicosenoate, Active
   ATP [cytosol] + cis-gondoic acid [extracellular] + H2O [cytosol] => ADP [cytosol] + cis-gondoic acid [cytosol] + H+ [cytosol] + Pi [cytosol]
   Genes: SLC27A5 or SLC27A6 or SLC27A1 or SLC27A2 or SLC27A3 or SLC27A4
   Evidence: PMID 16868315, 17901542, 16357361, 17495600 Closed in the default model.

1537. MAR00258
   cis-vaccenic acid [extracellular] => cis-vaccenic acid [cytosol]
   Genes: SLC27A6 or FABP3 or SLC27A1 or CD36 or SLC27A3 or FABP2 or FABP1 or FABP7 or FABP5 or SLC27A4 or FABP6 or FABP4 or FABP12 or FABP9 Closed in the default model.

1538. MAR00261
   ATP [cytosol] + cis-vaccenic acid [cytosol] + H2O [cytosol] => ADP [cytosol] + cis-vaccenic acid [extracellular] + H+ [cytosol] + Pi [cytosol]
   Genes: ABCA1

1539. MAR00376
   DHA [extracellular] => DHA [cytosol]
   Genes: SLC27A6 or FABP3 or SLC27A1 or CD36 or SLC27A3 or FABP2 or FABP1 or FABP7 or FABP5 or SLC27A4 or FABP6 or FABP4 or FABP12 or FABP9 Closed in the default model.

1540. MAR00379
   ATP [cytosol] + DHA [cytosol] + H2O [cytosol] => ADP [cytosol] + DHA [extracellular] + H+ [cytosol] + Pi [cytosol]
   Genes: ABCA1

1541. MAR08945, EC 6.2.1.-
   DHA [extracellular] + Na+ [extracellular] => DHA [cytosol] + Na+ [cytosol]
   Genes: SLC27A6 or SLC27A1 or SLC27A3 or SLC27A4
   MetaNetX MNXR99458 Closed in the default model.

1542. MAR00364
   DPA [extracellular] => DPA [cytosol]
   Genes: SLC27A6 or FABP3 or SLC27A1 or CD36 or SLC27A3 or FABP2 or FABP1 or FABP7 or FABP5 or SLC27A4 or FABP6 or FABP4 or FABP12 or FABP9

1543. MAR00367
   ATP [cytosol] + DPA [cytosol] + H2O [cytosol] => ADP [cytosol] + DPA [extracellular] + H+ [cytosol] + Pi [cytosol]
   Genes: ABCA1

1544. MAR00282
   eicosanoate [extracellular] => eicosanoate [cytosol]
   Genes: SLC27A6 or FABP3 or SLC27A1 or CD36 or SLC27A3 or FABP2 or FABP1 or FABP7 or FABP5 or SLC27A4 or FABP6 or FABP4 or FABP12 or FABP9

1545. MAR00287
   ATP [cytosol] + eicosanoate [cytosol] + H2O [cytosol] => ADP [cytosol] + eicosanoate [extracellular] + H+ [cytosol] + Pi [cytosol]
   Genes: ABCA1

1546. MAR08942, EC 6.2.1.-
   eicosanoate [extracellular] + Na+ [extracellular] => eicosanoate [cytosol] + Na+ [cytosol]
   Genes: SLC27A6 or SLC27A1 or SLC27A3 or SLC27A4
   MetaNetX MNXR99455 Closed in the default model.

1547. Uptake of Arachidate
   ATP [cytosol] + CoA [cytosol] + eicosanoate [extracellular] => AMP [cytosol] + eicosanoyl-CoA [cytosol] + PPi [cytosol]
   Evidence: PMID 10518211, 20086080, 12856180, 26635907
   Rhea 46209, 46208; MetaNetX MNXR95919 Closed in the default model.

1548. Fatty Acid Intracellular Transport
   eicosanoyl-CoA [cytosol] <=> eicosanoyl-CoA [peroxisome]
   MetaNetX MNXR95914

1549. MAR00266
   elaidate [extracellular] => elaidate [cytosol]
   Genes: SLC27A6 or FABP3 or SLC27A1 or CD36 or SLC27A3 or FABP2 or FABP1 or FABP7 or FABP5 or SLC27A4 or FABP6 or FABP4 or FABP12 or FABP9
   Evidence: PMID 12856180, 12883891, 11023036, 1554704, 18021224, 4553030, 793184, 8725559, 8781017, 12739169
   MetaNetX MNXR97915 Closed in the default model.

1550. MAR00269
   ATP [cytosol] + elaidate [cytosol] + H2O [cytosol] => ADP [cytosol] + elaidate [extracellular] + H+ [cytosol] + Pi [cytosol]
   Genes: ABCA1
   Evidence: PMID 16858612
   MetaNetX MNXR105491

1551. MAR00360
   EPA [extracellular] => EPA [cytosol]
   Genes: SLC27A6 or FABP3 or SLC27A1 or CD36 or SLC27A3 or FABP2 or FABP1 or FABP7 or FABP5 or SLC27A4 or FABP6 or FABP4 or FABP12 or FABP9

1552. MAR00363
   ATP [cytosol] + EPA [cytosol] + H2O [cytosol] => ADP [cytosol] + EPA [extracellular] + H+ [cytosol] + Pi [cytosol]
   Genes: ABCA1

1553. MAR02575
   EPA [cytosol] <=> EPA [peroxisome]

1554. MAR02564
   EPA [cytosol] <=> EPA [nucleus]

1555. MAR02585, EC 1.14.99.1
   EPA + H+ + NADPH + O2 => (18R)-HEPE + H2O + NADP+  (cytosol)
   Genes: PTGS2 or PTGS1

1556. Transport (ATP-Dependent) into Extracellular Space, EC 3.6.3.44
   (18R)-HEPE [cytosol] + ATP [cytosol] + H2O [cytosol] => ADP [cytosol] + H+ [cytosol] + Pi [cytosol] + (18R)-HEPE [extracellular]
   Genes: ABCC1 or ABCC4
   Evidence: PMID 18353444, 23945567

1557. MAR02569
   EPA [cytosol] <=> EPA [endoplasmic reticulum]

1558. MAR00308
   henicosanoic acid [extracellular] => henicosanoic acid [cytosol]
   Genes: SLC27A6 or FABP3 or SLC27A1 or CD36 or SLC27A3 or FABP2 or FABP1 or FABP7 or FABP5 or SLC27A4 or FABP6 or FABP4 or FABP12 or FABP9

1559. MAR00311
   ATP [cytosol] + H2O [cytosol] + henicosanoic acid [cytosol] => ADP [cytosol] + H+ [cytosol] + henicosanoic acid [extracellular] + Pi [cytosol]
   Genes: ABCA1

1560. MAR00187
   lauric acid [extracellular] => lauric acid [cytosol]
   Genes: SLC27A6 or FABP3 or SLC27A1 or CD36 or SLC27A3 or FABP2 or FABP1 or FABP7 or FABP5 or SLC27A4 or FABP6 or FABP4 or FABP12 or FABP9
   Evidence: PMID 12856180, 12883891, 11023036, 1554704, 18021224, 4553030, 793184, 8725559, 8781017, 12739169
   MetaNetX MNXR97211 Closed in the default model.

1561. MAR00190
   ATP [cytosol] + H2O [cytosol] + lauric acid [cytosol] => ADP [cytosol] + H+ [cytosol] + lauric acid [extracellular] + Pi [cytosol]
   Genes: CA12 or CA2 or CA9 or CA14 or CA6 or CA1 or NAE1 or CA3 or ABCA1 or AP1G1 or CA4 or CA7 or CA5B or CA5A or CA8 or CA13
   Evidence: PMID 16858612
   MetaNetX MNXR105499

1562. MAR00330
   lignocerate [extracellular] => lignocerate [cytosol]
   Genes: SLC27A6 or FABP3 or SLC27A1 or CD36 or SLC27A3 or FABP2 or FABP1 or FABP7 or FABP5 or SLC27A4 or FABP6 or FABP4 or FABP12 or FABP9
   Evidence: PMID 12856180, 12883891, 11023036, 1554704, 18021224, 4553030, 793184, 8725559, 8781017, 12739169
   MetaNetX MNXR101065 Closed in the default model.

1563. MAR00335
   ATP [cytosol] + H2O [cytosol] + lignocerate [cytosol] => ADP [cytosol] + H+ [cytosol] + lignocerate [extracellular] + Pi [cytosol]
   Genes: ABCA1
   Evidence: PMID 16858612
   MetaNetX MNXR105494

1564. MAR08946, EC 6.2.1.-
   lignocerate [extracellular] + Na+ [extracellular] => lignocerate [cytosol] + Na+ [cytosol]
   Genes: SLC27A6 or SLC27A1 or SLC27A3 or SLC27A4
   MetaNetX MNXR99459 Closed in the default model.

1565. Lignocerate Transport by FATP
   ATP [cytosol] + CoA [cytosol] + lignocerate [extracellular] => AMP [cytosol] + PPi [cytosol] + tetracosanoyl-CoA [cytosol]
   Genes: SLC27A1 or SLC27A2

1566. MAR03019
   tetracosanoyl-CoA [cytosol] <=> tetracosanoyl-CoA [peroxisome]
   Genes: ABCD1

1567. Transport of Lignocericyl Coenzyme A from Cytosol to Peroxisome.
   ATP [cytosol] + H2O [cytosol] + tetracosanoyl-CoA [cytosol] => ADP [cytosol] + H+ [cytosol] + Pi [cytosol] + tetracosanoyl-CoA [peroxisome]
   Genes: ABCD1 and ABCD2
   Evidence: PMID 17039367, 11248239, 18854420
   MetaNetX MNXR101061

1568. MAR00396
   linoleate [extracellular] => linoleate [cytosol]
   Genes: SLC27A6 or FABP3 or SLC27A1 or CD36 or SLC27A3 or FABP2 or FABP1 or FABP7 or FABP5 or SLC27A4 or FABP6 or FABP4 or FABP12 or FABP9
   Evidence: PMID 12883891, 12856180, 11023036, 1554704, 18021224, 4553030, 793184, 8725559, 8781017, 12739169
   MetaNetX MNXR101107 Closed in the default model.